One subsystem of AGORA2 Escherichia coli O104 H4 str 11 4632 C1, a genome-scale metabolic model of Escherichia coli O104 H4 str 11 4632 C1, version 2.01: 13 reactions and 13 genes.

1. adenylsuccinate lyase, EC 4.3.2.2
   N6-(1,2-Dicarboxyethyl)-AMP <-> AMP + Fumarate  (cytosol)
   Genes: (EUKG_RS10740 or WP_000423729.1) or (EUKG_RS10740 or WP_000423729.1)
   Rhea 16856; KEGG R01083; MetaNetX MNXR95493

2. adenylosuccinate lyase, EC 4.3.2.2
   (S)-2-[5-Amino-1-(5-phospho-D-ribosyl)imidazole-4-carboxamido]succinate <-> 5-Amino-1-(5-Phospho-D-ribosyl)imidazole-4-carboxamide + Fumarate  (cytosol)
   Genes: (EUKG_RS10740 or WP_000423729.1) or (EUKG_RS10740 or WP_000423729.1)
   MetaNetX MNXR95494

3. Phosphoribosylaminoimidazolecarboxamide Formyltransferase, EC 2.1.2.3
   10-Formyltetrahydrofolate + 5-Amino-1-(5-Phospho-D-ribosyl)imidazole-4-carboxamide <-> 5-Formamido-1-(5-phospho-D-ribosyl)imidazole-4-carboxamide + 5,6,7,8-Tetrahydrofolate  (cytosol)
   Genes: 1068617.3.1222_12.peg
   Rhea 22195; KEGG R04560; MetaNetX MNXR95639

4. IMP Cyclohydrolase, EC 2.1.2.3, 3.5.4.10
   H2O + IMP <-> 5-Formamido-1-(5-phospho-D-ribosyl)imidazole-4-carboxamide  (cytosol)
   Genes: 1068617.3.1222_12.peg
   Rhea 18448; KEGG R01127; MetaNetX MNXR100783

5. Glutamine Phosphoribosyldiphosphate Amidotransferase, EC 2.4.2.14
   L-glutamine + H2O + 5-Phospho-alpha-D-ribose 1-diphosphate -> L-glutamate + Diphosphate + 5-Phospho-beta-D-ribosylamine  (cytosol)
   Genes: 1068617.3.4455.peg
   Rhea 14908; KEGG R01072; MetaNetX MNXR100287

6. phosphoribosylglycinamide synthetase, EC 6.3.4.13
   ATP + Glycine + 5-Phospho-beta-D-ribosylamine -> ADP + N1-(5-Phospho-D-ribosyl)glycinamide + H+ + phosphate  (cytosol)
   Genes: 1068617.3.1221.peg
   MetaNetX MNXR69784

7. phosphoribosylglycinamide formyltransferase, irreversible, EC 2.1.2.2
   10-Formyltetrahydrofolate + N1-(5-Phospho-D-ribosyl)glycinamide -> N2-Formyl-N1-(5-phospho-D-ribosyl)glycinamide + H+ + 5,6,7,8-Tetrahydrofolate  (cytosol)
   Genes: 1068617.3.3899_4.peg or 1068617.3.4661_3.peg
   MetaNetX MNXR2551

8. Phosphoribosylformylglycinamidine Synthase, EC 6.3.5.3
   ATP + N2-Formyl-N1-(5-phospho-D-ribosyl)glycinamide + L-glutamine + H2O -> ADP + 2-(Formamido)-N1-(5-phospho-D-ribosyl)acetamidine + L-glutamate + H+ + phosphate  (cytosol)
   Genes: 1068617.3.4721_5_6.peg or 1068617.3.4721_5_6.peg
   MetaNetX MNXR103165

9. phosphoribosylaminoimidazole synthase, EC 6.3.3.1
   ATP + 2-(Formamido)-N1-(5-phospho-D-ribosyl)acetamidine -> ADP + 5-amino-1-(5-phospho-D-ribosyl)imidazole + 2 H+ + phosphate  (cytosol)
   Genes: 1068617.3.4660_8.peg
   MetaNetX MNXR103157

10. Phosphoribosylaminoimidazole carboxylase, EC 4.1.1.21
   5-amino-1-(5-phospho-D-ribosyl)imidazole + ATP + Bicarbonate -> 5-amino-1-(5-phospho-D-ribosyl)imidazole-4-carboxylate + ADP + H+ + phosphate  (cytosol)
   Genes: 1068617.3.2239_9.peg
   MetaNetX MNXR79878

11. phosphoribosylaminoimidazolesuccinocarboxamide synthase, EC 6.3.2.6
   5-amino-1-(5-phospho-D-ribosyl)imidazole-4-carboxylate + L-aspartate + ATP -> (S)-2-[5-Amino-1-(5-phospho-D-ribosyl)imidazole-4-carboxamido]succinate + ADP + H+ + phosphate  (cytosol)
   Genes: 1068617.3.4634_10.peg
   MetaNetX MNXR103158

12. GAR transformylase-T, EC 2.1.2.-
   ATP + Formate + N1-(5-Phospho-D-ribosyl)glycinamide -> ADP + N2-Formyl-N1-(5-phospho-D-ribosyl)glycinamide + H+ + phosphate  (cytosol)
   Genes: EUKG_RS06745
   MetaNetX MNXR2552

13. Insosine Kinase, EC 2.7.1.73
   ATP + Inosine -> ADP + H+ + IMP  (cytosol)
   Genes: EUKG_RS14810
   Rhea 21143; KEGG R01131; MetaNetX MNXR100845

Genes: EUKG_RS10740, WP_000423729.1, 1068617.3.1222_12.peg, 1068617.3.2239_9.peg, 1068617.3.3899_4.peg, 1068617.3.4661_3.peg, EUKG_RS06745, 1068617.3.4455.peg, EUKG_RS14810, 1068617.3.1221.peg, 1068617.3.4660_8.peg, 1068617.3.4634_10.peg, 1068617.3.4721_5_6.peg

Subsystem: Purine synthesis